One subsystem of AGORA2 Salmonella enterica subsp enterica serovar Enteritidis str SE15 1, a genome-scale metabolic model of Salmonella enterica subsp enterica serovar Enteritidis str SE15 1, version 2.01: 16 reactions and 28 genes.

1. 5-Hydroxy-L-Tryptophan Decarboxy-Lyase, EC 4.1.1.28
   5-hydroxy-L-tryptophan + proton → Carbon dioxide + Serotonin  (cytosol)
   Genes: WP_001005548.1 or SEEE151_RS27405

2. 5-Hydroxykynurenamine Decarboxy-Lyase, EC 4.1.1.28
   5-hydroxykynurenine + proton → 5-Hydroxykynurenamine + Carbon dioxide  (cytosol)
   Genes: SEEE151_RS27405 or WP_001005548.1

3. Acetyl Coenzyme A C-Acetyltransferase, EC 2.3.1.9
   2 Acetyl-CoA ⇌ Acetoacetyl-CoA + Coenzyme A  (cytosol)
   Genes: (SEEE151_RS33330 or WP_000438783.1 or WP_001708075.1 or SEEE151_RS27270) or (SEEE151_RS27270 or WP_000665980.1 or SEEE151_RS33330 or SEEE151_RS31850)

4. anthranilate synthase, EC 4.1.3.27
   chorismate + L-glutamine → anthranilate + L-glutamate + proton + Pyruvate  (cytosol)
   Genes: 925126.3.3416_2_5.peg or 925126.3.3417_1.peg

5. anthranilate phosphoribosyltransferase, EC 2.4.2.18
   anthranilate + 5-Phospho-alpha-D-ribose 1-diphosphate → Diphosphate + N-(5-Phospho-D-ribosyl)anthranilate  (cytosol)
   Genes: 925126.3.3416_2_5.peg

6. phosphoribosylanthranilate isomerase, EC 5.3.1.24
   N-(5-Phospho-D-ribosyl)anthranilate ⇌ 1-(2-Carboxyphenylamino)-1-deoxy-D-ribulose 5-phosphate  (cytosol)
   Genes: 925126.3.3415_9_6.peg

7. indole-3-glycerol-phosphate synthase, EC 4.1.1.48
   1-(2-Carboxyphenylamino)-1-deoxy-D-ribulose 5-phosphate + proton → C-(3-Indolyl)-glycerol 3-phosphate + Carbon dioxide + Water  (cytosol)
   Genes: 925126.3.3415_9_6.peg

8. tryptophan synthase (indoleglycerol phosphate), EC 4.2.1.20
   C-(3-Indolyl)-glycerol 3-phosphate + L-serine → Glyceraldehyde 3-phosphate + Water + L-tryptophan  (cytosol)
   Genes: 925126.3.3413_10.peg or 925126.3.3414_11.peg

9. (1S,2R)-1-C-(indol-3-yl)glycerol 3-phosphate, EC 4.2.1.20
   C-(3-Indolyl)-glycerol 3-phosphate ⇌ Glyceraldehyde 3-phosphate + Indole  (cytosol)
   Genes: (SEEE151_RS39915 and SEEE151_RS39920) or SEEE151_RS35135

10. tryptophan synthase (indole), EC 4.2.1.122, 4.2.1.20
   Indole + L-serine → Water + L-tryptophan  (cytosol)
   Genes: (SEEE151_RS39920 and SEEE151_RS39915) or SEEE151_RS35135

11. L-Tryptophan Decarboxy-Lyase, EC 4.1.1.28
   proton + L-tryptophan → Carbon dioxide + Tryptamine  (cytosol)
   Genes: WP_001005548.1 or SEEE151_RS27405

12. anthranilate synthase 2, EC 4.1.3.27
   chorismate + Ammonium → anthranilate + Water + proton + Pyruvate  (cytosol)
   Genes: (SEEE151_RS39930 and SEEE151_RS39935) or (WP_000052230.1 or SEEE151_RS35115)

13. 5-(2-Formylethyl)-4,6-dihydroxypicolinate: NADP+ Oxidoreductase
   5-(beta-Formylethyl)-4,6-dihydroxypicolinate + Water + Nicotinamide adenine dinucleotide phosphate ⇌ 5-(beta-Carboxyethyl)-4,6-dihydroxypicolinate + 2 proton + Nicotinamide adenine dinucleotide phosphate - reduced  (cytosol)
   Genes: WP_000799940.1 or WP_001289141.1 or SEEE151_RS40785

14. 5-(2-Formylethyl)-4,6-dihydroxypicolinate: NAD+ Oxidoreductase
   5-(beta-Formylethyl)-4,6-dihydroxypicolinate + Water + Nicotinamide adenine dinucleotide ⇌ 5-(beta-Carboxyethyl)-4,6-dihydroxypicolinate + 2 proton + Nicotinamide adenine dinucleotide - reduced  (cytosol)
   Genes: WP_000799940.1 or SEEE151_RS40785 or WP_001289141.1

15. Catalase, EC 1.11.1.6
   2 3-hydroxyanthranilate + 4 O2 → Cinnavalininate + 2 Hydrogen peroxide + 4 proton + 2 superoxide  (cytosol)
   Genes: SEEE151_RS27465 or WP_000019109.1 or SEEE151_RS29750 or WP_000488349.1

16. Picolinic Acid Decarboxylase, EC 4.1.1.45
   cis,cis-2-amino-3-(3-oxoprop-1-enyl)but-2-enedioate + proton → 2-aminomuconate 6-semialdehyde(1-) + Carbon dioxide  (cytosol)
   Genes: WP_001265689.1

Genes: WP_001005548.1, SEEE151_RS27405, SEEE151_RS33330, WP_000438783.1, WP_001708075.1, SEEE151_RS27270, WP_000665980.1, SEEE151_RS31850, 925126.3.3416_2_5.peg, 925126.3.3417_1.peg, SEEE151_RS39930, SEEE151_RS39935, WP_000052230.1, SEEE151_RS35115, WP_000799940.1, WP_001289141.1, SEEE151_RS40785, SEEE151_RS27465, WP_000019109.1, SEEE151_RS29750, WP_000488349.1, 925126.3.3415_9_6.peg, WP_001265689.1, 925126.3.3413_10.peg, 925126.3.3414_11.peg, SEEE151_RS39920, SEEE151_RS39915, SEEE151_RS35135

Subsystem: Tryptophan metabolism